Metabolic pathways - Callithrix jacchus (white-tufted-ear marmoset) (part 14 of 14)
KEGG pathway cjc01100
Organism: Callithrix jacchus (white-tufted-ear marmoset) (Eukaryotes > Animals > Mammals > Primates)
Genes are placed on KEGG's reference pathway by orthology. The organism may not use every step.

[Further reactions]
- 2,3-Epoxymenaquinone <=> Menaquinol. 2,3-Epoxymenaquinone + Gla protein + H2O <=> Menaquinol + Gla protein precursor + CO2 + Oxygen (R09991, EC 4.1.1.90). Catalysed by vitamin K-dependent gamma-carboxylase: GGCX.
- 2,3-Epoxymenaquinone <=> Menaquinone. 2,3-Epoxymenaquinone + Dithiothreitol <=> Menaquinone + Oxidized dithiothreitol + H2O (R09992, EC 1.17.4.4). Catalysed by vitamin-K-epoxide reductase (warfarin-sensitive): VKORC1, VKORC1L1.
- Linamarin <=> Acetone cyanohydrin. Linamarin + H2O <=> Acetone cyanohydrin + beta-D-Glucose (R10040, EC 3.2.1.21). Catalysed by beta-glucosidase: GBA3.
- N-Acetylaspartylglutamylglutamate <=> N-Acetylaspartylglutamate. N-Acetylaspartylglutamylglutamate + H2O <=> N-Acetylaspartylglutamate + L-Glutamate (R10688, EC 3.4.17.21). Catalysed by glutamate carboxypeptidase II (folate hydrolase 1): FOLH1 (100396945).
- N-Acetylaspartylglutamate <=> N-Acetyl-L-aspartate. ATP + N-Acetyl-L-aspartate + L-Glutamate <=> ADP + Orthophosphate + N-Acetylaspartylglutamate (R10678, EC 6.3.2.41, 6.3.2.42). Catalysed by beta-citrylglutamate/N-acetylaspartylglutamate synthase: RIMKLB; N-acetylaspartylglutamate/N-acetylaspartylglutamylglutamate synthase: RIMKLA (100400904).
- N-Acetylaspartylglutamate <=> N-Acetyl-L-aspartate. N-Acetylaspartylglutamate + H2O <=> N-Acetyl-L-aspartate + L-Glutamate (R10687, EC 3.4.17.21). Catalysed by glutamate carboxypeptidase II (folate hydrolase 1): FOLH1.
- N-Acetylaspartylglutamylglutamate <=> N-Acetylaspartylglutamate. ATP + N-Acetylaspartylglutamate + L-Glutamate <=> ADP + Orthophosphate + N-Acetylaspartylglutamylglutamate (R10693, EC 6.3.2.42). Catalysed by N-acetylaspartylglutamate/N-acetylaspartylglutamylglutamate synthase: RIMKLA.
- Very-long-chain (3R)-3-hydroxyacyl-CoA <=> Very-long-chain 3-oxoacyl-CoA. Very-long-chain (3R)-3-hydroxyacyl-CoA + NADP+ <=> Very-long-chain 3-oxoacyl-CoA + NADPH + H+ (R10826, EC 1.1.1.330). Catalysed by 17beta-estradiol 17-dehydrogenase / very-long-chain 3-oxoacyl-CoA reductase: HSD17B12.
- Very-long-chain (3R)-3-hydroxyacyl-CoA <=> Very-long-chain trans-2,3-dehydroacyl-CoA. Very-long-chain (3R)-3-hydroxyacyl-CoA <=> Very-long-chain trans-2,3-dehydroacyl-CoA + H2O (R10827, EC 4.2.1.134). Catalysed by very-long-chain (3R)-3-hydroxyacyl-CoA dehydratase: HACD4 (100387676), HACD1 (100408770), HACD2 (100412428), HACD3 (100413343), 128930631.
- 1-Phosphatidyl-1D-myo-inositol 3,5-bisphosphate <=> 1-Phosphatidyl-1D-myo-inositol 5-phosphate. 1-Phosphatidyl-1D-myo-inositol 3,5-bisphosphate + H2O <=> 1-Phosphatidyl-1D-myo-inositol 5-phosphate + Orthophosphate (R10928, EC 3.1.3.95). Catalysed by myotubularin: MTM1; myotubularin-related protein 1/2: MTMR1 (100388332), MTMR2 (100404569); myotubularin-related protein 3/4: MTMR3 (100386598), MTMR4 (100413559); myotubularin-related protein 6/7/8: MTMR6 (100385223), 100388499, MTMR8 (100394595), MTMR7 (100414691); myotubularin-related protein 14: MTMR14 (100397575).
- 1-Phosphatidyl-1D-myo-inositol 5-phosphate <=> 1-Phosphatidyl-D-myo-inositol 4,5-bisphosphate. ATP + 1-Phosphatidyl-1D-myo-inositol 5-phosphate <=> ADP + 1-Phosphatidyl-D-myo-inositol 4,5-bisphosphate (R05803, EC 2.7.1.149). Catalysed by 1-phosphatidylinositol-5-phosphate 4-kinase: PIP4K2C (100386434), PIP4K2A (100386767), PIP4K2B (100413425).
- (S)-2-Aminobutanoate <=> 2-Oxobutanoate. (S)-2-Aminobutanoate + 2-Oxoglutarate <=> 2-Oxobutanoate + L-Glutamate (R10991, EC 2.6.1.42). Catalysed by branched-chain amino acid aminotransferase: BCAT2, BCAT1.
- (S)-2-Aminobutanoate <=> 2-Oxobutanoate. L-Alanine + 2-Oxobutanoate <=> Pyruvate + (S)-2-Aminobutanoate (R10992, EC 2.6.1.44). Catalysed by alanine-glyoxylate transaminase / (R)-3-amino-2-methylpropionate-pyruvate transaminase: AGXT2.
- (S)-2-Aminobutanoate <=> gamma-L-Glutamyl-L-2-aminobutyrate. ATP + L-Glutamate + (S)-2-Aminobutanoate <=> ADP + Orthophosphate + gamma-L-Glutamyl-L-2-aminobutyrate (R10993, EC 6.3.2.2). Catalysed by glutamate---cysteine ligase catalytic subunit: GCLC; glutamate---cysteine ligase regulatory subunit: GCLM.
- gamma-L-Glutamyl-L-2-aminobutyrate <=> Ophthalmate. ATP + gamma-L-Glutamyl-L-2-aminobutyrate + Glycine <=> ADP + Orthophosphate + Ophthalmate (R10994, EC 6.3.2.3). Catalysed by glutathione synthase: GSS.
- Isomaltose <=> D-Glucose. Isomaltose + H2O <=> alpha-D-Glucose + D-Glucose (R01718, EC 3.2.1.10). Catalysed by sucrase-isomaltase: SI.
- 1-Phosphatidyl-1D-myo-inositol 3,5-bisphosphate <=> 1-Phosphatidyl-1D-myo-inositol 3-phosphate. 1-Phosphatidyl-1D-myo-inositol 3,5-bisphosphate + H2O <=> 1-Phosphatidyl-1D-myo-inositol 3-phosphate + Orthophosphate (R12124, EC 3.1.3.-). Catalysed by phosphatidylinositol 3,5-bisphosphate 5-phosphatase: FIG4 (100397975).
- Polyprenol <=> Dolichol. Dolichol + NADP+ <=> Polyprenol + NADPH + H+ (R12299, EC 1.3.1.94). Catalysed by 3-oxo-5-alpha-steroid 4-dehydrogenase 3 / polyprenol reductase: SRD5A3.
- Dolichol <=> Dolichyl phosphate. CTP + Dolichol <=> CDP + Dolichyl phosphate (R01018, EC 2.7.1.108). Catalysed by dolichol kinase: DOLK (100895983).
- Dolichol <=> Dolichal. Dolichol + NADP+ <=> Dolichal + NADPH + H+ (R13403, EC 1.1.1.441). Catalysed by polyprenol dehydrogenase [NAD(P)H]: DHRSX (100402351).
- Dolichal <=> ditrans,polycis-Polyprenal. Dolichal + NADP+ <=> ditrans,polycis-Polyprenal + NADPH + H+ (R13444, EC 1.3.1.94). Catalysed by 3-oxo-5-alpha-steroid 4-dehydrogenase 3 / polyprenol reductase: SRD5A3.
- C22972 <=> C22966 + Hexadecanoic acid. C22972 + H2O <=> C22966 + Hexadecanoic acid (R12687, EC 3.-.-.-). Catalysed by GPI inositol-deacylase: PGAP1.
- C22966 <=> C22967. C22966 + H2O <=> C22967 + Unsaturated fatty acid (R13395, EC 3.1.1.-). Catalysed by post-GPI attachment to proteins factor 3: PGAP3.
- Daidzin <=> Daidzein. Daidzin + H2O <=> Daidzein + beta-D-Glucose (R13051, EC 3.2.1.21). Catalysed by beta-glucosidase: GBA3.
- Sialyl-3-paragloboside <=> IV4GalNAcb-SPG ganglioside. Sialyl-3-paragloboside + UDP-N-acetyl-D-galactosamine <=> IV4GalNAcb-SPG ganglioside + UDP (R13169, EC 2.4.1.165). Catalysed by beta-1,4-N-acetylgalactosaminyltransferase 2: B4GALNT2 (100394954).
- Globo-H <=> Globo-A. Globo-H + UDP-N-acetyl-D-galactosamine <=> Globo-A + UDP (R13171, EC 2.4.1.40). Catalysed by histo-blood group ABO system transferase: ABO.
- Globo-H <=> Globo-B. Globo-H + UDP-D-galactose <=> Globo-B + UDP (R13172, EC 2.4.1.37). Catalysed by histo-blood group ABO system transferase: ABO.
- 5alpha-Pregnane-3,20-dione <=> 5alpha-Pregnan-17alpha-ol-3,20-dione. 5alpha-Pregnane-3,20-dione + [Reduced NADPH---hemoprotein reductase] + Oxygen <=> 5alpha-Pregnan-17alpha-ol-3,20-dione + [Oxidized NADPH---hemoprotein reductase] + H2O (R13212, EC 1.14.14.19). Catalysed by steroid 17alpha-monooxygenase / 17alpha-hydroxyprogesterone deacetylase: CYP17A1.
- (GlcN)1 (Man)3 (EtN)2 (P)2 (protein)1 (Ino-P)1 <=> (GalNAc)1 (GlcN)1 (Man)3 (EtN)2 (P)2 (protein)1 (Ino-P)1. UDP-N-acetyl-D-galactosamine + G13046 <=> UDP + G13350 (R13390). Catalysed by post-GPI attachment to proteins factor 4: PGAP4 (100391880).
- (GalNAc)1 (GlcN)1 (Man)3 (EtN)2 (P)2 (protein)1 (Ino-P)1 <=> (Gal)1 (GalNAc)1 (GlcN)1 (Man)3 (EtN)2 (P)2 (protein)1 (Ino-P)1. UDP-D-galactose + G13350 <=> UDP + G13351 (R13391, EC 2.4.1.62). Catalysed by ganglioside galactosyltransferase: B3GALT4.
- Polyprenol <=> ditrans,polycis-Polyprenal. Polyprenol + NAD+ <=> ditrans,polycis-Polyprenal + NADH + H+ (R13402, EC 1.1.1.441). Catalysed by polyprenol dehydrogenase [NAD(P)H]: DHRSX.
- 21-Deoxycortisol <=> 11beta-Hydroxyandrost-4-ene-3,17-dione. 21-Deoxycortisol + [Reduced NADPH---hemoprotein reductase] + Oxygen <=> 11beta-Hydroxyandrost-4-ene-3,17-dione + Acetate + [Oxidized NADPH---hemoprotein reductase] + H2O (R13460, EC 1.14.14.32). Catalysed by steroid 17alpha-monooxygenase / 17alpha-hydroxyprogesterone deacetylase: CYP17A1.
- Acyl-[acyl-carrier protein] + Malonyl-[acyl-carrier protein] <=> 3-Oxoacyl-[acyl-carrier protein] + CO2 + Acyl-carrier protein (R02768, EC 2.3.1.179). Catalysed by 3-oxoacyl-[acyl-carrier-protein] synthase II: OXSM.

[Other genes on the map]
- UQCRFS1 (100395443): cytochrome b-c1 complex subunit Rieske, mitochondrial [K00411; EC 7.1.1.8]
- CYTB (22203912): cytochrome b [K00412]
- CYC1 (100404483): cytochrome c1, heme protein, mitochondrial [K00413]
- UQCRC1 (100413740): cytochrome b-c1 complex subunit 1, mitochondrial isoform X2 [K00414]
- UQCRC2 (100389097): cytochrome b-c1 complex subunit 2, mitochondrial isoform X3 [K00415]
- UQCRH (100406481): ubiquinol-cytochrome c reductase subunit 6 [K00416]
- UQCRB (100411008): ubiquinol-cytochrome c reductase subunit 7 [K00417]
- UQCRQ (100405068): cytochrome b-c1 complex subunit 8 [K00418]
- 100407794: ubiquinol-cytochrome c reductase subunit 9 [K00419]
- UQCR10 (100413619): cytochrome b-c1 complex subunit 9 [K00419]
- 118143847: ubiquinol-cytochrome c reductase subunit 9 [K00419]
- UQCR11 (118151171): ubiquinol-cytochrome c reductase subunit 10 [K00420]
- SCD5 (100409094): stearoyl-CoA desaturase 5 [K00507; EC 1.14.19.1]
- SCD (100414566): stearoyl-CoA desaturase isoform X1 [K00507; EC 1.14.19.1]
- B3GAT1 (100391738): galactosylgalactosylxylosylprotein 3-beta-glucuronosyltransferase 1 isoform X1 [K00735; EC 2.4.1.135]
- ST6GAL2 (100411939): beta-galactoside alpha-2,6-sialyltransferase 2 isoform X1 [K00779; EC 2.4.3.1]
- ATP4A (100405348): potassium-transporting ATPase alpha chain 1 isoform X3 [K01542; EC 7.2.2.19]
- ATP4B (100414695): potassium-transporting ATPase subunit beta [K01543; EC 7.2.2.19]
- ATP12A (100400287): potassium-transporting ATPase alpha chain 2 isoform X1 [K01544; EC 7.2.2.19]
- GLCE (100402503): D-glucuronyl C5-epimerase [K01793; EC 5.1.3.17]
- ATP8 (22203904): ATP synthase F0 subunit 8 [K02125]
- ATP6 (22203905): ATP synthase F0 subunit 6 [K02126]
- ATP5PB (100392086): ATP synthase F(0) complex subunit B1, mitochondrial [K02127]
- 100388191: F-type H+-transporting ATPase subunit c [K02128]
- 100396282: F-type H+-transporting ATPase subunit c [K02128]
- ATP5MC1 (100396895): ATP synthase F(0) complex subunit C1, mitochondrial isoform X1 [K02128]
- 100407737: F-type H+-transporting ATPase subunit c [K02128]
- 100412417: F-type H+-transporting ATPase subunit c [K02128]
- ATP5MC3 (100412960): ATP synthase F(0) complex subunit C3, mitochondrial [K02128]
- 103792298: F-type H+-transporting ATPase subunit c [K02128]
- ATP5MC2 (118144241): ATP synthase F(0) complex subunit C2, mitochondrial [K02128]
- 108589349: F-type H+-transporting ATPase subunit e [K02129]
- ATP5ME (108591023): ATP synthase subunit e, mitochondrial [K02129]
- 108591933: F-type H+-transporting ATPase subunit e [K02129]
- 100387873: F-type H+-transporting ATPase subunit f [K02130]
- 100395014: F-type H+-transporting ATPase subunit f [K02130]
- 100408088: F-type H+-transporting ATPase subunit f [K02130]
- ATP5MF (103788600): ATP synthase subunit f, mitochondrial [K02130]
- ATP5PF (100411036): ATP synthase-coupling factor 6, mitochondrial isoform X2 [K02131]
- 100894898: F-type H+-transporting ATPase subunit 6 [K02131]
- ATP5F1A (100395383): ATP synthase subunit alpha, mitochondrial [K02132]
- 118148334: F-type H+-transporting ATPase subunit alpha [K02132]
- ATP5F1B (100394984): ATP synthase subunit beta, mitochondrial [K02133; EC 7.1.2.2]
- LOC100401662 (100401662): ATP synthase subunit beta, mitochondrial [K02133; EC 7.1.2.2]
- ATP5F1D (100391539): ATP synthase subunit delta, mitochondrial [K02134]
- ATP5F1E (100409961): ATP synthase subunit epsilon, mitochondrial [K02135]
- ATP5F1C (100388706): ATP synthase subunit gamma, mitochondrial isoform X1 [K02136]
- 108588397: F-type H+-transporting ATPase subunit gamma [K02136]
- ATP5PO (103789634): ATP synthase subunit O, mitochondrial isoform X1 [K02137]
- 100390177: F-type H+-transporting ATPase subunit d [K02138]
- ATP5PD (100391094): ATP synthase subunit d, mitochondrial isoform X2 [K02138]
- 100407961: F-type H+-transporting ATPase subunit d [K02138]
- 118145167: F-type H+-transporting ATPase subunit d [K02138]
- LOC118150906 (118150906): F-type H+-transporting ATPase subunit d [K02138]
- LOC128928020 (128928020): F-type H+-transporting ATPase subunit d [K02138]
- LOC128930775 (128930775): F-type H+-transporting ATPase subunit d [K02138]
- 128930791: F-type H+-transporting ATPase subunit d [K02138]
- 128930903: F-type H+-transporting ATPase subunit d [K02138]
- 100405644: F-type H+-transporting ATPase subunit g [K02140]
- ATP5MG (108587664): ATP synthase subunit g, mitochondrial isoform X1 [K02140]
- 118143233: F-type H+-transporting ATPase subunit g [K02140]
- 118143237: F-type H+-transporting ATPase subunit g [K02140]
- ATP6V1H (100408708): V-type proton ATPase subunit H isoform X1 [K02144]
- ATP6V1A (100411357): V-type proton ATPase catalytic subunit A [K02145; EC 7.1.2.2]
- ATP6V0D1 (100385552): V-type proton ATPase subunit d 1 [K02146]
- ATP6V0D2 (100400110): V-type proton ATPase subunit d 2 [K02146]
- ATP6V1B1 (100400819): V-type proton ATPase subunit B, kidney isoform isoform X1 [K02147]
- ATP6V1B2 (100405540): V-type proton ATPase subunit B, brain isoform [K02147]
- ATP6V1C1 (100395645): V-type proton ATPase subunit C 1 isoform X1 [K02148]
- ATP6V1C2 (100402895): V-type proton ATPase subunit C 2 isoform X10 [K02148]
- ATP6V1D (100399709): V-type proton ATPase subunit D isoform X4 [K02149]
- ATP6V1E2 (100396342): V-type proton ATPase subunit E 2 [K02150]
- ATP6V1E1 (100402779): V-type proton ATPase subunit E 1 [K02150]
- ATP6V1F (100397160): V-type proton ATPase subunit F [K02151]
- ATP6V1G2 (100396510): V-type proton ATPase subunit G 2 isoform X2 [K02152]
- ATP6V1G3 (100415557): V-type proton ATPase subunit G 3 isoform X1 [K02152]
- 103795015: V-type H+-transporting ATPase subunit G [K02152]
- ATP6V0E1 (100393000): V-type proton ATPase subunit e 1 [K02153]
- 100407218: V-type H+-transporting ATPase subunit e [K02153]
- TCIRG1 (100405532): V-type proton ATPase 116 kDa subunit a 3 isoform X1 [K02154]
- ATP6V0A4 (100406490): V-type proton ATPase 116 kDa subunit a 4 isoform X1 [K02154]
- ATP6V0A1 (100412131): V-type proton ATPase 116 kDa subunit a 1 isoform X5 [K02154]
- ATP6V0A2 (100896337): V-type proton ATPase 116 kDa subunit a 2 isoform X1 [K02154]
- ATP6V0C (100397181): V-type proton ATPase 16 kDa proteolipid subunit c [K02155]
- COX1 (22203902): cytochrome c oxidase subunit I [K02256; EC 7.1.1.9]
- COX11 (100400285): cytochrome c oxidase assembly protein COX11, mitochondrial [K02258]
- COX17 (100390933): cytochrome c oxidase assembly protein subunit 17 [K02260]
- 108593364: cytochrome c oxidase assembly protein subunit 17 [K02260]
- 108593468: cytochrome c oxidase assembly protein subunit 17 [K02260]
- COX2 (22203903): cytochrome c oxidase subunit II [K02261]
- COX3 (22203906): cytochrome c oxidase subunit III [K02262]
- 100389143: cytochrome c oxidase subunit 4 [K02263]
- COX4I1 (100404859): cytochrome c oxidase subunit 4 [K02263]
- COX4I2 (100407179): cytochrome c oxidase subunit 4 isoform 2, mitochondrial [K02263]
- COX5A (100401281): cytochrome c oxidase subunit 5a [K02264]
- 103795040: cytochrome c oxidase subunit 5a [K02264]
- COX5B (100412088): cytochrome c oxidase subunit 5b [K02265]
- COX6A2 (100393757): cytochrome c oxidase subunit 6A2, mitochondrial [K02266]
- 100412478: cytochrome c oxidase subunit 6a [K02266]
- 103792000: cytochrome c oxidase subunit 6a [K02266]
- 108588435: cytochrome c oxidase subunit 6a [K02266]
- COX6B1 (100390127): cytochrome c oxidase subunit 6b [K02267]
- COX6B2 (100390131): cytochrome c oxidase subunit 6B2 isoform X1 [K02267]
- 103789478: cytochrome c oxidase subunit 6b [K02267]
- COX7A2 (100389034): cytochrome c oxidase subunit 7a [K02270]
- COX7A2L (100409675): cytochrome c oxidase subunit 7a [K02270]
- COX7A1 (100412233): cytochrome c oxidase subunit 7a [K02270]
- 118148503: cytochrome c oxidase subunit 7a [K02270]
- COX7B (100390732): cytochrome c oxidase subunit 7b [K02271]
- COX7B2 (100414729): cytochrome c oxidase subunit 7B2, mitochondrial [K02271]
- 118153966: cytochrome c oxidase subunit 7b [K02271]
- COX7C (100415550): cytochrome c oxidase subunit 7c [K02272]
- 108587827: cytochrome c oxidase subunit 7c [K02272]
- 108590808: cytochrome c oxidase subunit 7c [K02272]
- 108591742: cytochrome c oxidase subunit 7c [K02272]
- 108593880: cytochrome c oxidase subunit 7c [K02272]
- 128932486: cytochrome c oxidase subunit 7c [K02272]
- COX8C (100385011): cytochrome c oxidase subunit 8C, mitochondrial [K02273]
- COX8A (100408082): cytochrome c oxidase subunit 8A, mitochondrial [K02273]
- FUOM (100390428): fucose mutarotase isoform X2 [K02431; EC 5.1.3.29]
- GNPDA1 (100389851): glucosamine-6-phosphate isomerase 1 isoform X1 [K02564; EC 3.5.99.6]
- GNPDA2 (100401845): glucosamine-6-phosphate isomerase 2 [K02564; EC 3.5.99.6]
- NDST1 (100392379): bifunctional heparan sulfate N-deacetylase\/N-sulfotransferase 1 [K02576; EC 3.5.1.-, 2.8.2.8]
- NDST2 (100412886): bifunctional heparan sulfate N-deacetylase\/N-sulfotransferase 2 isoform X1 [K02577; EC 3.5.1.-, 2.8.2.8]
- 100394816: bifunctional heparan sulfate N-deacetylase\/N-sulfotransferase 3 isoform X2 [K02578; EC 3.5.1.-, 2.8.2.8]
- 100395907: bifunctional heparan sulfate N-deacetylase\/N-sulfotransferase 4 [K02579; EC 3.5.1.-, 2.8.2.8]
- SLC33A1 (100386011): MFS transporter, PAT family, solute carrier family 33 (acetyl-CoA transportor), member 1 [K03372; EC 2.3.1.-]
- ATP6V0B (100414397): V-type proton ATPase 21 kDa proteolipid subunit c'' isoform X3 [K03661]
- ATP6AP1 (100386892): V-type proton ATPase subunit S1 isoform X1 [K03662]
- ST3GAL6 (100389235): type 2 lactosamine alpha-2,3-sialyltransferase isoform X1 [K03792; EC 2.4.3.6]
- NDUFS4 (100412322): NADH dehydrogenase [ubiquinone] iron-sulfur protein 4, mitochondrial isoform X1 [K03937]
- NDUFS5 (100398013): NADH dehydrogenase [ubiquinone] iron-sulfur protein 5 [K03938]
- 108590755: NADH dehydrogenase (ubiquinone) Fe-S protein 5 [K03938]
- NDUFS6 (100894557): NADH dehydrogenase [ubiquinone] iron-sulfur protein 6, mitochondrial [K03939]
- 128930923: NADH dehydrogenase (ubiquinone) Fe-S protein 6 [K03939]
- NDUFV3 (100413893): NADH dehydrogenase [ubiquinone] flavoprotein 3, mitochondrial isoform X1 [K03944]
- NDUFA1 (100389053): NADH dehydrogenase [ubiquinone] 1 alpha subcomplex subunit 1 [K03945]
- 108591917: NADH dehydrogenase (ubiquinone) 1 alpha subcomplex subunit 1 [K03945]
- 108592846: NADH dehydrogenase (ubiquinone) 1 alpha subcomplex subunit 1 [K03945]
- 108593294: NADH dehydrogenase (ubiquinone) 1 alpha subcomplex subunit 1 [K03945]
- 118153983: NADH dehydrogenase (ubiquinone) 1 alpha subcomplex subunit 1 [K03945]
- 128929002: NADH dehydrogenase (ubiquinone) 1 alpha subcomplex subunit 1 [K03945]
- NDUFA2 (100395996): NADH dehydrogenase [ubiquinone] 1 alpha subcomplex subunit 2 isoform X2 [K03946]
- NDUFA3 (100399555): NADH dehydrogenase [ubiquinone] 1 alpha subcomplex subunit 3 isoform X2 [K03947]
- 103787884: NADH dehydrogenase (ubiquinone) 1 alpha subcomplex subunit 3 [K03947]
- 108591536: NADH dehydrogenase (ubiquinone) 1 alpha subcomplex subunit 3 [K03947]
- 108593786: NADH dehydrogenase (ubiquinone) 1 alpha subcomplex subunit 3 [K03947]
- COXFA4L2 (100399333): NADH dehydrogenase [ubiquinone] 1 alpha subcomplex subunit 4-like 2 isoform X2 [K03948]
- COXFA4 (100401020): cytochrome c oxidase subunit NDUFA4 [K03948]
- 108588244: NADH dehydrogenase (ubiquinone) 1 alpha subcomplex subunit 4 [K03948]
- 108591145: NADH dehydrogenase (ubiquinone) 1 alpha subcomplex subunit 4 [K03948]
- 108591148: NADH dehydrogenase (ubiquinone) 1 alpha subcomplex subunit 4 [K03948]
- 108591756: NADH dehydrogenase (ubiquinone) 1 alpha subcomplex subunit 4 [K03948]
- 100391205: NADH dehydrogenase (ubiquinone) 1 alpha subcomplex subunit 5 [K03949]
- 100405683: NADH dehydrogenase (ubiquinone) 1 alpha subcomplex subunit 5 [K03949]
- 100407930: NADH dehydrogenase (ubiquinone) 1 alpha subcomplex subunit 5 [K03949]
- NDUFA5 (100412505): NADH dehydrogenase [ubiquinone] 1 alpha subcomplex subunit 5 [K03949]
- 103792673: NADH dehydrogenase (ubiquinone) 1 alpha subcomplex subunit 5 [K03949]
- 103793463: NADH dehydrogenase (ubiquinone) 1 alpha subcomplex subunit 5 [K03949]
- NDUFA6 (100386544): NADH dehydrogenase [ubiquinone] 1 alpha subcomplex subunit 6 [K03950]
- NDUFA7 (100387095): NADH dehydrogenase [ubiquinone] 1 alpha subcomplex subunit 7 [K03951]
- NDUFA8 (100392002): NADH dehydrogenase [ubiquinone] 1 alpha subcomplex subunit 8 [K03952]
- NDUFA9 (100894474): NADH dehydrogenase [ubiquinone] 1 alpha subcomplex subunit 9, mitochondrial [K03953]
- NDUFA10 (118142891): NADH dehydrogenase [ubiquinone] 1 alpha subcomplex subunit 10, mitochondrial isoform X1 [K03954]
- NDUFAB1 (100407958): acyl carrier protein, mitochondrial [K03955]
- NDUFA11 (100397974): NADH dehydrogenase [ubiquinone] 1 alpha subcomplex subunit 11 [K03956]
- NDUFB1 (100414432): NADH dehydrogenase [ubiquinone] 1 beta subcomplex subunit 1 [K03957]
- 108593137: NADH dehydrogenase (ubiquinone) 1 beta subcomplex subunit 1 [K03957]
- NDUFB2 (100403449): NADH dehydrogenase [ubiquinone] 1 beta subcomplex subunit 2, mitochondrial [K03958]
- NDUFB3 (100393424): NADH dehydrogenase [ubiquinone] 1 beta subcomplex subunit 3 [K03959]
- NDUFB4 (100385890): NADH dehydrogenase [ubiquinone] 1 beta subcomplex subunit 4 [K03960]
- 100415627: NADH dehydrogenase (ubiquinone) 1 beta subcomplex subunit 4 [K03960]
- 108588099: NADH dehydrogenase (ubiquinone) 1 beta subcomplex subunit 4 [K03960]
- NDUFB5 (100396715): NADH dehydrogenase [ubiquinone] 1 beta subcomplex subunit 5, mitochondrial isoform X1 [K03961]
- 100401813: NADH dehydrogenase (ubiquinone) 1 beta subcomplex subunit 5 [K03961]
- 100387818: NADH dehydrogenase (ubiquinone) 1 beta subcomplex subunit 6 [K03962]
- 100397671: NADH dehydrogenase (ubiquinone) 1 beta subcomplex subunit 6 [K03962]
- NDUFB6 (100409671): NADH dehydrogenase [ubiquinone] 1 beta subcomplex subunit 6 isoform X2 [K03962]
- NDUFB7 (100397856): NADH dehydrogenase [ubiquinone] 1 beta subcomplex subunit 7 [K03963]
- NDUFB8 (100415640): NADH dehydrogenase [ubiquinone] 1 beta subcomplex subunit 8, mitochondrial [K03964]
- NDUFB9 (100415306): NADH dehydrogenase [ubiquinone] 1 beta subcomplex subunit 9 [K03965]
- NDUFB10 (100393567): NADH dehydrogenase [ubiquinone] 1 beta subcomplex subunit 10 [K03966]
- NDUFC1 (100385056): NADH dehydrogenase [ubiquinone] 1 subunit C1, mitochondrial [K03967]
- NDUFC2 (100895060): NADH dehydrogenase [ubiquinone] 1 subunit C2 [K03968]
- GPAA1 (100392749): GPI-anchor transamidase subunit GAA1 [K05289]
- PIGK (100399693): GPI-anchor transamidase subunit K [K05290]
- PIGS (100409365): GPI-anchor transamidase subunit S [K05291]
- PIGT (100408743): GPI-anchor transamidase subunit T [K05292]
- PIGU (100398931): GPI-anchor transamidase subunit U [K05293]
- CYCS (100401718): cytochrome c [K08738]
- 100406761: cytochrome c [K08738]
- 100413276: cytochrome c [K08738]
- 108588095: cytochrome c [K08738]
- 108591932: cytochrome c [K08738]
- 108591937: cytochrome c [K08738]
- 108592162: cytochrome c [K08738]
- 108593648: cytochrome c [K08738]
- 108593819: cytochrome c [K08738]
- 108593835: cytochrome c [K08738]
- B4GALNT3 (100407822): beta-1,4-N-acetylgalactosaminyltransferase 3 [K09656; EC 2.4.1.244]
- B4GALNT4 (100413834): N-acetyl-beta-glucosaminyl-glycoprotein 4-beta-N-acetylgalactosaminyltransferase 1 isoform X2 [K09657; EC 2.4.1.244]
- CHST8 (100409827): carbohydrate 4-sulfotransferase 8 [K09672; EC 2.8.2.-]
- CHST9 (100410743): carbohydrate 4-sulfotransferase 9 [K09673; EC 2.8.2.-]
- CHST10 (100411342): carbohydrate 3-sulfotransferase 10 [K09674; EC 2.8.2.-]
- B3GAT2 (100401353): galactosylgalactosylxylosylprotein 3-beta-glucuronosyltransferase 2 isoform X2 [K10157; EC 2.4.1.135]
- FADS1 (100389579): LOW QUALITY PROTEIN: acyl-CoA (8-3)-desaturase [K10224; EC 1.14.19.44]
- NDUFB11 (100415214): NADH dehydrogenase [ubiquinone] 1 beta subcomplex subunit 11, mitochondrial [K11351]
- NDUFA12 (100398383): NADH dehydrogenase [ubiquinone] 1 alpha subcomplex subunit 12 [K11352]
- NDUFA13 (103790691): NADH dehydrogenase [ubiquinone] 1 alpha subcomplex subunit 13 [K11353]
- PDHX (100408808): dihydrolipoamide dehydrogenase-binding protein of pyruvate dehydrogenase complex [K13997]
- PFKFB1 (100412706): 6-phosphofructo-2-kinase/fructose-2, 6-bisphosphatase 1 isoform X7 [K19028; EC 2.7.1.105, 3.1.3.46]
- PFKFB2 (100389023): 6-phosphofructo-2-kinase\/fructose-2, 6-bisphosphatase 2 isoform X4 [K19029; EC 2.7.1.105, 3.1.3.46]
- PFKFB4 (100412423): 6-phosphofructo-2-kinase\/fructose-2, 6-bisphosphatase 4 isoform X1 [K19030; EC 2.7.1.105, 3.1.3.46]
- 100409256: fumarylacetoacetate hydrolase domain-containing protein 2B [K29029; EC 5.3.2.2]
- 118142870: fumarylacetoacetate hydrolase domain-containing protein 2A [K29029; EC 5.3.2.2]

[Modules complete in this genome]
- Steroid hormone biosynthesis, cholesterol => pregnenolone => progesterone (M00107)
- C21-Steroid hormone biosynthesis, progesterone => corticosterone/aldosterone (M00108)
- C21-Steroid hormone biosynthesis, progesterone => cortisol/cortisone (M00109)
- C19/C18-Steroid hormone biosynthesis, pregnenolone => androstenedione => estrone (M00110)
- Serine biosynthesis, glycerate-3P => serine (M00020)
- GABA (gamma-Aminobutyrate) shunt (M00027)
- Thyroid hormone biosynthesis, tyrosine => triiodothyronine/thyroxine (M00043)
- C10-C20 isoprenoid biosynthesis, non-plant eukaryotes (M00367)
- Urea cycle (M00029)
- Methionine degradation (M00035)
- Ubiquinone biosynthesis, eukaryotes, 4-hydroxybenzoate + polyprenyl-PP => ubiquinone (M00128)
- Pyrimidine degradation, uracil => beta-alanine, thymine => 3-aminoisobutanoate (M00046)
- De novo purine biosynthesis, PRPP + glutamine => IMP (M00048)
- Adenine ribonucleotide biosynthesis, IMP => ADP,ATP (M00049)
- Guanine ribonucleotide biosynthesis, IMP => GDP,GTP (M00050)
- Pyrimidine ribonucleotide biosynthesis, UMP => UDP/UTP,CDP/CTP (M00052)
- Inositol phosphate metabolism, PI=> PIP2 => Ins(1,4,5)P3 => Ins(1,3,4,5)P4 (M00130)
- Inositol phosphate metabolism, Ins(1,3,4,5)P4 => Ins(1,3,4)P3 => myo-inositol (M00131)
- Inositol phosphate metabolism, Ins(1,3,4)P3 => phytate (M00132)
- Polyamine biosynthesis, arginine => ornithine => putrescine (M00134)
- Lysine degradation, lysine => saccharopine => acetoacetyl-CoA (M00032)
- Deoxyribonucleotide biosynthesis, ADP/GDP/CDP/UDP => dATP/dGTP/dCTP/dUTP (M00053)
- Methionine salvage pathway (M00034)
- Leucine degradation, leucine => acetoacetate + acetyl-CoA (M00036)
- beta-Oxidation, acyl-CoA synthesis (M00086)
- GABA biosynthesis, eukaryotes, putrescine => GABA (M00135)
- Lactosylceramide biosynthesis (M00066)
- C1-unit interconversion, eukaryotes (M00141)
- NADH:ubiquinone oxidoreductase, mitochondria (M00142)
- N-glycan precursor biosynthesis (M00055)
- O-glycan biosynthesis, mucin type core (M00056)
- Glycosaminoglycan biosynthesis, linkage tetrasaccharide (M00057)
- Glycosaminoglycan biosynthesis, chondroitin sulfate backbone (M00058)
- Glycosaminoglycan biosynthesis, heparan sulfate backbone (M00059)
- Cysteine biosynthesis, homocysteine + serine => cysteine (M00338)
- Melatonin biosynthesis, animals, tryptophan => serotonin => melatonin (M00037)
- Tryptophan metabolism, tryptophan => kynurenine => 2-aminomuconate (M00038)
- Catecholamine biosynthesis, tyrosine => dopamine => noradrenaline => adrenaline (M00042)
- Tyrosine degradation, tyrosine => homogentisate (M00044)
- Histidine degradation, histidine => N-formiminoglutamate => glutamate (M00045)
- Creatine pathway (M00047)
- NADH dehydrogenase (ubiquinone) Fe-S protein/flavoprotein complex, mitochondria (M00143)
- NADH dehydrogenase (ubiquinone) 1 alpha subcomplex (M00146)
- NADH dehydrogenase (ubiquinone) 1 beta subcomplex (M00147)
- Succinate dehydrogenase (ubiquinone) (M00148)
- Citrate cycle, first carbon oxidation, oxaloacetate => 2-oxoglutarate (M00010)
- Citrate cycle, second carbon oxidation, 2-oxoglutarate => oxaloacetate (M00011)
- Glycolysis, core module involving three-carbon compounds (M00002)
- Gluconeogenesis, oxaloacetate => fructose-6P (M00003)
- Pentose phosphate pathway (Pentose phosphate cycle) (M00004)
- PRPP biosynthesis, ribose-5P => PRPP (M00005)
- Pentose phosphate pathway, oxidative phase, glucose-6P => ribulose-5P (M00006)
- Glycolysis (Embden-Meyerhof pathway), glucose => pyruvate (M00001)
- Glutathione biosynthesis, glutamate => glutathione (M00118)
- Fatty acid elongation in endoplasmic reticulum (M00415)
- Pentose phosphate pathway, non-oxidative phase, fructose-6P => ribose-5P (M00007)
- Citrate cycle (TCA cycle, Krebs cycle) (M00009)
- Cholecalciferol biosynthesis (M00103)
- Bile acid biosynthesis, cholesterol => cholate/chenodeoxycholate (M00104)
- Conjugated bile acid biosynthesis, cholate => taurocholate/glycocholate (M00106)
- Glucuronate pathway (uronate pathway) (M00014)
- Proline biosynthesis, glutamate => proline (M00015)
- Coenzyme A biosynthesis, pantothenate => CoA (M00120)
- C5 isoprenoid biosynthesis, mevalonate pathway (M00095)
- Acylglycerol degradation (M00098)
- Sphingosine biosynthesis (M00099)
- Sphingosine degradation (M00100)
- Cholesterol biosynthesis, FPP => cholesterol (M00101)
- Propanoyl-CoA metabolism, propanoyl-CoA => succinyl-CoA (M00741)
- Cytochrome bc1 complex respiratory unit (M00151)
- Cytochrome bc1 complex (M00152)
- UDP-Glc biosynthesis, Glc => UDP-Glc (M00549)
- Betaine biosynthesis, choline => betaine (M00555)
- Glycine cleavage system (M00621)
- Galactose degradation, Leloir pathway, galactose => alpha-D-glucose-1P (M00632)
- UDP-Gal biosynthesis, Gal => UDP-Gal (M00554)
- Sulfoglycolipids biosynthesis, ceramide/1-alkyl-2-acylglycerol => sulfatide/seminolipid (M00067)
- Glycosphingolipid biosynthesis, globo-series, LacCer => Gb4Cer (M00068)
- Glycosphingolipid biosynthesis, ganglio series, LacCer => GT3 (M00069)
- Glycosphingolipid biosynthesis, lacto-series, LacCer => Lc4Cer (M00070)
- Glycosphingolipid biosynthesis, neolacto-series, LacCer => nLc4Cer (M00071)
- N-glycosylation by oligosaccharyltransferase (M00072)
- N-glycan precursor trimming (M00073)
- N-glycan biosynthesis, complex type (M00075)
- Dermatan sulfate degradation (M00076)
- Chondroitin sulfate degradation (M00077)
- F-type ATPase, eukaryotes (M00158)
- V-type ATPase, eukaryotes (M00160)
- Heparan sulfate degradation (M00078)
- Keratan sulfate degradation (M00079)
- Fatty acid biosynthesis, initiation (M00082)
- Fatty acid biosynthesis, elongation (M00083)
- Pyruvate oxidation, pyruvate => acetyl-CoA (M00307)
- Fatty acid elongation in mitochondria (M00085)
- beta-Oxidation (M00087)
- Triacylglycerol biosynthesis (M00089)
- Phosphatidylcholine (PC) biosynthesis, choline => PC (M00090)
- Phosphatidylcholine (PC) biosynthesis, PE => PC (M00091)
- Phosphatidylethanolamine (PE) biosynthesis, ethanolamine => PE (M00092)
- Ceramide biosynthesis (M00094)
- beta-Oxidation, peroxisome, VLCFA (M00861)
- Fatty acid biosynthesis in mitochondria, animals (M00873)
- Heme biosynthesis, animals and fungi, glycine => heme (M00868)
- Tetrahydrobiopterin biosynthesis, GTP => BH4 (M00842)
- Arginine biosynthesis, ornithine => arginine (M00844)
- Glycogen degradation, glycogen => glucose-6P (M00855)
- Glycogen biosynthesis, glucose-1P => glycogen/starch (M00854)
- Lipoic acid biosynthesis, eukaryotes, octanoyl-ACP => dihydrolipoyl-H (M00882)
- Lipoic acid biosynthesis, animals and bacteria, octanoyl-ACP => dihydrolipoyl-H => dihydrolipoyl-E2 (M00883)
- Molybdenum cofactor biosynthesis, GTP => molybdenum cofactor (M00880)
- UDP-GlcNAc biosynthesis, eukaryotes, Fru-6P => UDP-GlcNAc (M00892)
- O-glycan biosynthesis, mannose type (core M3) (M00872)
- beta-Oxidation, peroxisome, tri/dihydroxycholestanoyl-CoA => choloyl/chenodeoxycholoyl-CoA (M00862)
- Pyrimidine deoxyribonucleotide biosynthesis, UDP => dTTP (M00938)
- Proline degradation, proline => glutamate (M00970)
- Proline metabolism (M00972)
- Guanine ribonucleotide degradation, GMP => Urate (M00959)
- CMP-Neu5Ac/Neu5Gc biosynthesis, animals, UDP-GlcNAc => CMP-Neu5Ac => CMP-Neu5Gc (M00955)
- Betaine metabolism, animals, betaine => glycine (M00974)
- Adenine ribonucleotide degradation, AMP => Urate (M00958)
- NAD biosynthesis, tryptophan => quinolinate => NAD (M00912)
- GDP-L-Fuc biosynthesis, GDP-Man => GDP-L-Fuc (M01016)
- C19-Steroid hormone biosynthesis (androgen backdoor pathway), pregnenolone => androsterone => dihydrotestosterone (M00977)
- GPI-anchor remodeling (M00983)
- UDP-GlcNAc biosynthesis, GlcNAc => UDP-GlcNAc (M01003)
- GDP-Man biosynthesis, Man => GDP-Man (M01015)
- GDP-L-Fuc biosynthesis, L-Fuc => GDP-L-Fuc (M01001)
- GDP-Man biosynthesis, Fru-6P => GDP-Man (M01000)
- C19-Steroid hormone biosynthesis, pregnenolone => testosterone => dihydrotestosterone (M00976)
